One subsystem of KBase model GCF_000204135.1, a genome-scale metabolic model of Chlamydia pecorum E58: 7 reactions and 1 gene.
The model file names no subsystems; reactions are grouped by the subsystem or pathway that their identifiers have in BiGG, VMH, KEGG or MetaCyc, so a group may be only a fragment of its pathway.

- H2O + NAD + L-Valine <=> NADH + NH3 + H+ + 3-Methyl-2-oxobutanoate in the cytosol. L-Valine:NAD+ oxidoreductase(deaminating) (EC 1.4.1.-, 1.4.1.23, 1.4.1.9), encoded by G5S_RS00515.
- H2O + NAD + L-Leucine <=> NADH + NH3 + H+ + 4MOP in the cytosol. L-leucine:NAD+ oxidoreductase(deaminating) (EC 1.4.1.9), encoded by G5S_RS00515.
- Acetyl-CoA + Propionyl-CoA => CoA + 2-Methylacetoacetyl-CoA in the cytosol. acetyl-CoA:propanoyl-CoA 2-C-acetyltransferase (EC 2.3.1.16, 2.3.1.9), no gene assigned.
- NADH + H+ + 2-Methylacetoacetyl-CoA => NAD + 2-methyl-3-hydroxy-butyryl-CoA in the cytosol. (2S,3S)-3-hydroxy-2-methylbutanoyl-CoA:NAD+ oxidoreductase (EC 1.1.1.178, 1.1.1.35), no gene assigned.
- 2-methyl-3-hydroxy-butyryl-CoA => H2O + Tiglyl-CoA in the cytosol. (2S,3S)-3-Hydroxy-2-methylbutanoyl-CoA hydro-liase (EC 4.2.1.17), no gene assigned.
- HMG-CoA => H2O + 3-Methylglutaconyl-CoA in the cytosol. (S)-3-Hydroxy-3-methylglutaryl-CoA hydro-lyase (trans-3-methylglutaconyl-CoA-forming) (EC 4.2.1.18), no gene assigned.
- ADP + Phosphate + H+ + 3-Methylglutaconyl-CoA => ATP + H2CO3 + Dimethylacryloyl-CoA in the cytosol. 3-Methylcrotonoyl-CoA:carbon-dioxide ligase (ADP-forming) (EC 6.4.1.4), no gene assigned.

Subsystem: Valine, leucine and isoleucine degradation